One subsystem of YL27 (AGStecher/OMM12-Resource), a genome-scale metabolic model of an organism or community that the file does not name: 4 reactions and 3 genes.

- SHCHC → H2O + Succinylbenzoate in the cytosol. (1R,6R)-6-hydroxy-2-succinylcyclohexa-2,4-diene-1-carboxylate hydrolyase (2-succinylbenzoate-forming) (EC 4.2.1.113), encoded by QQR10299_1.
- Succinylbenzoyl-CoA → CoA + 1-4-Dihydroxy-2-naphthoate in the cytosol. O-Succinylbenzoyl-CoA 1,4-dihydroxy-2-naphthoate-lyase (EC 4.1.3.36), encoded by QQR09370_1.
- H+ + Succinylbenzoyl-CoA → H2O + 1,4-Dihydroxy-2-naphthoyl-CoA in the cytosol. 4-(2-carboxyphenyl)-4-oxobutanoyl-CoA dehydratase (cyclizing) (EC 4.1.3.36), encoded by QQR09370_1.
- H+ + 2-Oxoglutarate + Isochorismate → CO2 + 2-Succinyl-5-enolpyruvyl-6-hydroxy-3-cyclohexene-1-carboxylate in the cytosol. 2-succinyl-5-enolpyruvyl-6-hydroxy-3-cyclohexene-1-carboxylate synthase (EC 2.2.1.9), encoded by QQR09650_1.

Genes: QQR10299_1, QQR09370_1, QQR09650_1

Subsystem: 2-carboxy-1,4-naphthoquinol biosynthesis